Path2Models BMID000000142235: Reactions with no subsystem (part 5 of 6)
Organism: Escherichia coli (strain B / BL21-DE3)
872 reactions and 689 genes.

593. amino-acid racemase (MNXR14764_i), EC 5.1.1.10
   an L-amino acid ⇌ a D-amino acid  (intracellular)
   Genes: MetaCyc_GIYE_3253_MONOMER

594. MNXR61958_i, EC 2.3.2.2
   5-L-glutamyl amino acid + a peptide ⇌ a (5-L-glutamyl)-L-peptide + an L-amino acid  (intracellular)
   Genes: MetaCyc_GIYE_3316_MONOMER

595. MNXR61756_i, EC 3.4.14.2, 3.4.14.4, 3.4.15.1, 3.4.15.4, 3.4.15.5
   H2O + oligopeptide ⇌ a peptide + dipeptide  (intracellular)
   Genes: MetaCyc_GIYE_1528_MONOMER

596. MNXR61801_i, EC 3.4.23.43
   a cleaved type IV prepillin + a peptide ⇌ a type IV prepillin  (intracellular)
   Genes: MetaCyc_GIYE_3206_MONOMER

597. MNXR61742_i, EC 3.4.11.15, 3.4.11.20, 3.4.11.21, 3.4.11.3, 3.4.11.6, 3.4.18.1, 3.4.21.-, 3.4.21.1, 3.4.21.10, 3.4.21.100, 3.4.21.102, 3.4.21.103, 3.4.21.106, 3.4.21.107, 3.4.21.108, 3.4.21.109, 3.4.21.112, 3.4.21.117, 3.4.21.118, 3.4.21.12, 3.4.21.19, 3.4.21.2, 3.4.21.20, 3.4.21.25, 3.4.21.26, 3.4.21.3, 3.4.21.34, 3.4.21.35, 3.4.21.36, 3.4.21.37, 3.4.21.39, 3.4.21.4, 3.4.21.48, 3.4.21.49, 3.4.21.50, 3.4.21.53, 3.4.21.57, 3.4.21.59, 3.4.21.61, 3.4.21.62, 3.4.21.63, 3.4.21.64, 3.4.21.65, 3.4.21.66, 3.4.21.67, 3.4.21.70, 3.4.21.71, 3.4.21.76, 3.4.21.78, 3.4.21.79, 3.4.21.80, 3.4.21.81, 3.4.21.82, 3.4.21.90, 3.4.21.91, 3.4.21.92, 3.4.21.93, 3.4.21.94, 3.4.21.96, 3.4.21.97, 3.4.21.99, 3.4.22.1, 3.4.22.10, 3.4.22.15, 3.4.22.16, 3.4.22.2, 3.4.22.25, 3.4.22.27, 3.4.22.3, 3.4.22.30, 3.4.22.31, 3.4.22.32, 3.4.22.33, 3.4.22.34, 3.4.22.35, 3.4.22.37, 3.4.22.38, 3.4.22.39, 3.4.22.41, 3.4.22.42, 3.4.22.43, 3.4.22.44, 3.4.22.46, 3.4.22.47, 3.4.22.48, 3.4.22.50, 3.4.22.51, 3.4.22.52, 3.4.22.6, 3.4.22.67, 3.4.22.7, 3.4.22.8, 3.4.23.1, 3.4.23.12, 3.4.23.16, 3.4.23.18, 3.4.23.19, 3.4.23.2, 3.4.23.20, 3.4.23.21, 3.4.23.22, 3.4.23.23, 3.4.23.24, 3.4.23.25, 3.4.23.26, 3.4.23.28, 3.4.23.29, 3.4.23.3, 3.4.23.30, 3.4.23.31, 3.4.23.32, 3.4.23.34, 3.4.23.40, 3.4.23.41, 3.4.23.42, 3.4.23.44, 3.4.23.47, 3.4.23.49, 3.4.23.5, 3.4.24.1, 3.4.24.11, 3.4.24.12, 3.4.24.15, 3.4.24.17, 3.4.24.18, 3.4.24.20, 3.4.24.21, 3.4.24.22, 3.4.24.23, 3.4.24.24, 3.4.24.25, 3.4.24.26, 3.4.24.27, 3.4.24.28, 3.4.24.29, 3.4.24.30, 3.4.24.31, 3.4.24.33, 3.4.24.34, 3.4.24.35, 3.4.24.36, 3.4.24.37, 3.4.24.38, 3.4.24.39, 3.4.24.40, 3.4.24.41, 3.4.24.42, 3.4.24.43, 3.4.24.44, 3.4.24.45, 3.4.24.46, 3.4.24.47, 3.4.24.48, 3.4.24.49, 3.4.24.50, 3.4.24.51, 3.4.24.52, 3.4.24.53, 3.4.24.54, 3.4.24.6, 3.4.24.60, 3.4.24.61, 3.4.24.62, 3.4.24.63, 3.4.24.65, 3.4.24.66, 3.4.24.67, 3.4.24.69, 3.4.24.72, 3.4.24.73, 3.4.24.74, 3.4.24.78, 3.4.24.81, 3.4.24.83, 3.4.24.85, 3.4.25.1, 5.3.4.1
   protein polypeptide chain ⇌ a peptide  (intracellular)
   Genes: MetaCyc_GIYE_566_MONOMER or MetaCyc_GIYE_2746_MONOMER or MetaCyc_GIYE_3782_MONOMER or MetaCyc_GIYE_2422_MONOMER or MetaCyc_GIYE_1817_MONOMER or MetaCyc_GIYE_1751_MONOMER or MetaCyc_GIYE_2686_MONOMER or MetaCyc_GIYE_3037_MONOMER or MetaCyc_GIYE_399_MONOMER

598. MNXR61806_i, EC 3.4.24.32, 3.5.1.28
   H2O + peptidoglycan ⇌ N-acetylmuramate + a peptide  (intracellular)
   Genes: MetaCyc_GIYE_2340_MONOMER or MetaCyc_GIYE_2682_MONOMER or MetaCyc_GIYE_4088_MONOMER

599. MNXR61809_i, EC 3.4.24.57
   H2O + a O-sialoglycoprotein ⇌ a peptide  (intracellular)
   Genes: MetaCyc_GIYE_2944_MONOMER

600. MNXR61807_i, EC 3.4.24.-, 3.4.24.55, 3.4.24.76, 3.4.24.77
   H2O + protein polypeptide chain ⇌ a peptide  (intracellular)
   Genes: MetaCyc_GIYE_1751_MONOMER or MetaCyc_GIYE_2686_MONOMER or MetaCyc_GIYE_3037_MONOMER

601. MNXR63936_i, EC 1.-.-.-
   thioredoxin + biotinate sulfoxide ⇌ thioredoxin disulfide + H2O + biotin  (intracellular)
   Genes: MetaCyc_GIYE_3422_MONOMER

602. MNXR20176_i, EC 6.3.4.15
   a biotinylated [BCCP monomer] + diphosphate(3-) + AMP ⇌ a [biotin-carboxyl-carrier protein monomer] + ATP + biotin  (intracellular)
   Genes: MetaCyc_GIYE_3894_MONOMER

603. 2'-Deoxyribonucleoside triphosphate:oxydized-thioredoxin 2'-oxidoreductase (MNXR7456_i), EC 1.17.4.2
   thioredoxin + ribonucleoside triphosphate ⇌ thioredoxin disulfide + H2O + 2'-deoxyribonucleoside triphosphate  (intracellular)
   Genes: MetaCyc_GIYE_4158_MONOMER

604. MNXR64198_i
   thioredoxin ⇌ thioredoxin disulfide + 2 e(-)  (intracellular)

605. Reduced ferredoxin:dinitrogen oxidoreductase (ATP-hydrolysing) (MNXR59109_i), EC 1.18.6.1
   H2 ⇌ 2 H(+) + 2 e(-)  (intracellular)
   Genes: MetaCyc_GIYE_2384_MONOMER or MetaCyc_GIYE_2385_MONOMER or MetaCyc_GIYE_2386_MONOMER

606. 2'-Deoxyribonucleoside diphosphate:oxidized-thioredoxin 2'-oxidoreductase (MNXR7457_i), EC 1.17.4.1
   thioredoxin + ribonucleoside diphosphate ⇌ thioredoxin disulfide + H2O + 2'-deoxyribonucleoside diphosphate  (intracellular)
   Genes: MetaCyc_GIYE_2158_MONOMER or MetaCyc_GIYE_2159_MONOMER or MetaCyc_GIYE_2542_MONOMER or MetaCyc_GIYE_2543_MONOMER

607. MNXR21031_i
   (5-hydroxyindol-3-yl)acetaldehyde + L-cysteine zwitterion ⇌ 5-hydroxyindole thiazolidine carboxylate + H2O  (intracellular)

608. MNXR61980_i, EC 2.3.1.46
   CoA + O-succinyl-L-homoserinate(1-) ⇌ L-homoserine zwitterion + succinyl-CoA  (intracellular)
   Genes: MetaCyc_GIYE_3933_MONOMER

609. MNXR64196_i, EC 2.3.1.117
   H2O + (S)-2,3,4,5-tetrahydrodipicolinate(2-) + succinyl-CoA ⇌ CoA + L-2-succinylamino-6-oxoheptanedioate(3-)  (intracellular)
   Genes: MetaCyc_GIYE_164_MONOMER

610. MNXR61879_i, EC 2.3.1.109
   H(+) + CoA + N(2)-(3-carboxylatopropionyl)-L-arginine(1-) ⇌ L-argininium(1+) + succinyl-CoA  (intracellular)
   Genes: MetaCyc_GIYE_1732_MONOMER

611. MNXR63343_i, EC 2.3.1.109
   H(+) + N(2)-succinyl-L-ornithinate(1-) + CoA ⇌ L-ornithinium(1+) + succinyl-CoA  (intracellular)
   Genes: MetaCyc_GIYE_1732_MONOMER

612. MNXR62033_i, EC 5.4.99.2
   (R)-methylmalonyl-CoA ⇌ succinyl-CoA  (intracellular)
   Genes: MetaCyc_GIYE_2769_MONOMER

613. MNXR64155_i, EC 2.8.3.5
   acetoacetate + succinyl-CoA ⇌ succinate(2-) + acetoacetyl-CoA  (intracellular)

614. MNXR62034_i, EC 3.7.1.14
   H2O + (2Z,4E)-2-hydroxy-6-oxonona-2,4-diene-1,9-dioate ⇌ H(+) + succinate(2-) + 2-Hydroxy-2,4-pentadienoate  (intracellular)
   Genes: MetaCyc_GIYE_311_MONOMER

615. MNXR61836_i, EC 2.3.1.37
   H(+) + glycine + succinyl-CoA ⇌ CoA + CO(2) + 5-aminolevulinate  (intracellular)
   Genes: MetaCyc_GIYE_3496_MONOMER

616. MNXR61462_i, EC 1.2.2.4
   2 H(+) + 2 ferrocytochrome b-561 + CO(2) ⇌ 2 ferricytochrome b-561 + H2O + carbon monoxide  (intracellular)
   Genes: MetaCyc_GIYE_1407_MONOMER

617. MNXR62640_i, EC 2.5.1.3
   2 H(+) + 2-Methyl-4-amino-5-hydroxymethylpyrimidine diphosphate + 2-(2-carboxy-4-methylthiazol-5-yl)ethyl phosphate ⇌ diphosphate(3-) + CO(2) + thiamine(1+) monophosphate(2-)  (intracellular)
   Genes: MetaCyc_GIYE_3914_MONOMER

618. MNXR7076_i, EC 4.1.1.68
   H(+) + (3E)-5-oxopent-3-ene-1,2,5-tricarboxylate ⇌ CO(2) + 2-oxohept-3-enedioate  (intracellular)
   Genes: MetaCyc_GIYE_4285_MONOMER

619. pyruvate carboxy-lyase (acetaldehyde-forming) (MNXR4550_i), EC 4.1.1.1, 4.1.1.7, 4.1.1.72, 4.1.1.74, 4.1.1.82
   H(+) + pyruvate ⇌ CO(2) + acetaldehyde  (intracellular)
   Genes: MetaCyc_GIYE_4285_MONOMER

620. MNXR1047_i, EC 1.11.1.6
   2 H2O + acetaldehyde ⇌ hydrogen peroxide + ethanol  (intracellular)
   Genes: MetaCyc_GIYE_1717_MONOMER or MetaCyc_GIYE_3864_MONOMER

621. MNXR23435_i, EC 3.1.3.1
   ethanol + phosphate ⇌ ethyl phosphate(2-) + H2O  (intracellular)
   Genes: MetaCyc_GIYE_338_MONOMER

622. MNXR55224_i, EC 2.5.1.74
   H(+) + 1,4-dihydroxy-2-naphthoate + all-trans-Octaprenyl diphosphate ⇌ diphosphate(3-) + CO(2) + 2-demethylmenaquinol-8  (intracellular)
   Genes: MetaCyc_GIYE_3851_MONOMER

623. MNXR2015_i, EC 6.2.1.3
   diphosphate(3-) + AMP + linoleoyl-CoA(4-) ⇌ CoA + linoleate + ATP  (intracellular)
   Genes: MetaCyc_GIYE_1791_MONOMER

624. MNXR63324_i, EC 2.5.1.-
   Dimethylallyl diphosphate + 2'-Hydroxygenistein ⇌ H(+) + diphosphate(3-) + 2,3-dehydrokievitone  (intracellular)
   Genes: MetaCyc_GIYE_377_MONOMER

625. MNXR63935_i, EC 2.5.1.75
   Dimethylallyl diphosphate + polynucleotide ⇌ diphosphate(3-) + a tRNA containing N6-dimethylallyladenosine  (intracellular)
   Genes: MetaCyc_GIYE_4090_MONOMER

626. MNXR2041_i, EC 6.2.1.2, 6.2.1.3
   diphosphate(3-) + AMP + octanoyl-CoA(4-) ⇌ CoA + ATP + octanoate  (intracellular)

627. MNXR63945_i, EC 3.1.7.2
   H(+) + diphosphate(3-) + GTP ⇌ H(+) + guanosine 3'-diphosphate 5'-triphosphate + H2O  (intracellular)
   Genes: MetaCyc_GIYE_3528_MONOMER

628. MNXR62726_i, EC 6.2.1.3
   diphosphate(3-) + AMP + eicosapentaenoyl-CoA ⇌ CoA + all-cis-5,8,11,14,17-icosapentaenoate + ATP  (intracellular)
   Genes: MetaCyc_GIYE_1791_MONOMER

629. MNXR62071_i, EC 2.7.7.19
   ATP + messenger RNA ⇌ diphosphate(3-) + messenger RNA  (intracellular)
   Genes: MetaCyc_GIYE_142_MONOMER

630. MNXR63860_i, EC 2.7.7.77
   H(+) + MoO2-molybdopterin cofactor + GTP ⇌ diphosphate(3-) + Mo(VI)-molybdopterin guanine dinucleotide  (intracellular)
   Genes: MetaCyc_GIYE_3778_MONOMER or MetaCyc_GIYE_3779_MONOMER

631. MNXR2010_i, EC 6.2.1.3
   diphosphate(3-) + AMP + oleoyl-CoA(4-) ⇌ CoA + ATP + oleate  (intracellular)
   Genes: MetaCyc_GIYE_1791_MONOMER

632. MNXR22988_i, EC 6.2.1.3
   diphosphate(3-) + AMP + acyl-CoA ⇌ CoA + ATP + oleate  (intracellular)
   Genes: MetaCyc_GIYE_1791_MONOMER

633. MNXR55347_i, EC 6.2.1.3
   diphosphate(3-) + AMP + α-linolenoyl-CoA ⇌ CoA + ATP + alpha-linolenate  (intracellular)
   Genes: MetaCyc_GIYE_1791_MONOMER

634. MNXR24844_i, EC 2.7.7.72
   ATP + a tRNA precursor + 2 CTP(3-) ⇌ 3 diphosphate(3-) + a tRNA containing a 3' CCA end  (intracellular)
   Genes: MetaCyc_GIYE_2936_MONOMER

635. MNXR3900_i, EC 3.6.1.-
   H2O + dATP ⇌ H(+) + diphosphate(3-) + dAMP  (intracellular)
   Genes: MetaCyc_GIYE_1852_MONOMER

636. GTP:GTP guanylyltransferase (MNXR8828_i), EC 2.7.7.65
   2 diphosphate(3-) + c-di-GMP(2-) ⇌ 2 GTP  (intracellular)
   Genes: MetaCyc_GIYE_340_MONOMER or MetaCyc_GIYE_837_MONOMER or MetaCyc_GIYE_1059_MONOMER or MetaCyc_GIYE_1481_MONOMER or MetaCyc_GIYE_1510_MONOMER or MetaCyc_GIYE_1770_MONOMER or MetaCyc_GIYE_1771_MONOMER or MetaCyc_GIYE_1779_MONOMER or MetaCyc_GIYE_2302_MONOMER or MetaCyc_GIYE_2504_MONOMER or MetaCyc_GIYE_3397_MONOMER

637. MNXR20434_i, EC 2.7.7.42
   ATP + a glutamine synthase ⇌ diphosphate(3-) + adenylyl-glutamine synthase  (intracellular)
   Genes: MetaCyc_GIYE_2933_MONOMER

638. MNXR20224_i, EC 6.2.1.22
   acetate + ATP + a [citrate-lyase] (thiol form) ⇌ diphosphate(3-) + AMP + a [citrate-lyase] (acetyl form)  (intracellular)
   Genes: MetaCyc_GIYE_579_MONOMER

639. MNXR20228_i, EC 4.1.3.34
   oxaloacetate + a [citrate-lyase] (acetyl form) ⇌ a [citrate-lyase] (citryl form)  (intracellular)
   Genes: MetaCyc_GIYE_576_MONOMER or MetaCyc_GIYE_577_MONOMER or MetaCyc_GIYE_578_MONOMER

640. MNXR20229_i, EC 2.8.3.10
   citrate + a [citrate-lyase] (acetyl form) ⇌ a [citrate-lyase] (citryl form) + acetate  (intracellular)
   Genes: MetaCyc_GIYE_576_MONOMER or MetaCyc_GIYE_577_MONOMER or MetaCyc_GIYE_578_MONOMER

641. MNXR20227_i, EC 3.1.2.16
   6 H2O + a [citrate-lyase] (acetyl form) ⇌ 6 acetate + a [citrate-lyase] (thiol form)  (intracellular)

642. MNXR19391_i, EC 2.3.1.49
   S-acetylphosphopantotheine(2-) + a [citrate-lyase] (thiol form) ⇌ D-pantetheine 4'-phosphate + a [citrate-lyase] (acetyl form)  (intracellular)

643. MNXR22341_i, EC 6.2.1.3
   diphosphate(3-) + AMP + 3-[(3aS,4S,7aS)-7a-methyl-1,5-dioxo-octahydro-1H-inden-4-yl]propanoyl-CoA ⇌ CoA + ATP + 9,17-dioxo-1,2,3,4,10,19-hexanorandrostan-5-oate  (intracellular)
   Genes: MetaCyc_GIYE_1791_MONOMER

644. MNXR21418_i, EC 2.7.7.80
   a carboxy-adenylated small subunit of molybdopterin synthase + diphosphate(3-) ⇌ a small subunit of molybdopterin synthase + ATP  (intracellular)
   Genes: MetaCyc_GIYE_829_MONOMER

645. MNXR61616_i, EC 2.7.7.61
   2 H(+) + a citrate lyase apo-[acyl-carrier protein] + 2'-(5''-triphosphoribosyl)-3'-dephospho-CoA ⇌ diphosphate(3-) + a citrate lyase holo-[acyl-carrier protein]  (intracellular)
   Genes: MetaCyc_GIYE_575_MONOMER

646. MNXR20777_i, EC 6.5.1.4
   diphosphate(3-) + Cyclic-Phosphate-Terminated-RNAs + AMP ⇌ 3-Prime-Phosphate-Terminated-RNAs + ATP  (intracellular)
   Genes: MetaCyc_GIYE_3291_MONOMER

647. MNXR62077_i, EC 6.2.1.17
   diphosphate(3-) + AMP + propanoyl-CoA ⇌ CoA + ATP + propionate  (intracellular)
   Genes: MetaCyc_GIYE_297_MONOMER

648. MNXR63932_i, EC 2.7.7.41
   H(+) + a 1,2-diacylglycerol-3-phosphate + CTP(3-) ⇌ diphosphate(3-) + a CDP-2,3,4-saturated-diacylglycerol  (intracellular)
   Genes: MetaCyc_GIYE_173_MONOMER

649. MNXR63502_i, EC 2.7.7.75
   H(+) + ATP + molybdopterin(3-) ⇌ diphosphate(3-) + adenylyl-molybdopterin  (intracellular)
   Genes: MetaCyc_GIYE_9_MONOMER

650. adenylyl-molybdopterin:molybdate molybdate transferase (AMP-forming) (MNXR61222_i), EC 2.10.1.1
   H(+) + molybdic acid + adenylyl-molybdopterin ⇌ 3 H(+) + AMP + H2O + MoO2-molybdopterin cofactor  (intracellular)
   Genes: MetaCyc_GIYE_830_MONOMER

651. MNXR61858_i, EC 6.2.1.3
   diphosphate(3-) + AMP + a 2,3,4-saturated fatty acyl CoA ⇌ CoA + ATP + a 2,3,4-saturated fatty acid  (intracellular)
   Genes: MetaCyc_GIYE_1791_MONOMER

652. MNXR64197_i, EC 3.1.2.2
   H2O + a 2,3,4-saturated fatty acyl CoA ⇌ H(+) + CoA + a 2,3,4-saturated fatty acid  (intracellular)

653. MNXR55353_i, EC 6.2.1.3
   diphosphate(3-) + (Z)-15-tetracosenoyl-CoA + AMP ⇌ CoA + ATP + nervonate  (intracellular)
   Genes: MetaCyc_GIYE_1791_MONOMER

654. MNXR14612_i, EC 2.7.7.48, 2.7.7.6
   diphosphate(3-) + RNA ⇌ RNA + ribonucleoside triphosphate  (intracellular)
   Genes: MetaCyc_GIYE_3166_MONOMER or MetaCyc_GIYE_3527_MONOMER or MetaCyc_GIYE_3907_MONOMER or MetaCyc_GIYE_3908_MONOMER

655. MNXR61660_i, EC 3.1.27.1, 3.1.27.5
   RNA + H2O ⇌ a 3' phosphooligonucleotide + nucleoside 3'-phosphate  (intracellular)
   Genes: MetaCyc_GIYE_1637_MONOMER or MetaCyc_GIYE_2193_MONOMER or MetaCyc_GIYE_3119_MONOMER

656. Nucleoside-2',3'-cyclic-phosphate 3'-nucleotidohydrolase (MNXR56468_i), EC 3.1.4.16
   H2O + a nucleoside 2',3'-cyclic phosphate ⇌ H(+) + nucleoside 3'-phosphate  (intracellular)
   Genes: MetaCyc_GIYE_4137_MONOMER

657. MNXR17217_i, EC 2.7.7.56, 2.7.7.8
   RNA + ribonucleoside diphosphate ⇌ RNA + phosphate  (intracellular)
   Genes: MetaCyc_GIYE_3521_MONOMER or MetaCyc_GIYE_3042_MONOMER

658. ATP:nucleoside-diphosphate phosphotransferase (MNXR8314_i), EC 2.7.4.6
   H(+) + ATP + ribonucleoside diphosphate ⇌ ribonucleoside triphosphate + ADP  (intracellular)
   Genes: MetaCyc_GIYE_2415_MONOMER

659. NTP phosphohydrolase (MNXR6657_i), EC 3.6.1.15, 3.6.4.13
   H2O + ribonucleoside triphosphate ⇌ 2 H(+) + ribonucleoside diphosphate + phosphate  (intracellular)
   Genes: MetaCyc_GIYE_4221_MONOMER

660. MNXR5103_i, EC 2.7.1.89
   H(+) + thiamine(1+) monophosphate(2-) + ADP ⇌ ATP + thiamine(1+)  (intracellular)
   Genes: MetaCyc_GIYE_1135_MONOMER

661. MNXR5047_i, EC 3.1.3.2
   H2O + thiamine(1+) monophosphate(2-) ⇌ thiamine(1+) + phosphate  (intracellular)
   Genes: MetaCyc_GIYE_2610_MONOMER or MetaCyc_GIYE_3975_MONOMER

662. MNXR57101_i, EC 2.7.6.2
   H(+) + AMP + Thiamine diphosphate ⇌ ATP + thiamine(1+)  (intracellular)

663. MNXR64065_i, EC 1.1.1.100
   H(+) + a cis,cis-delta15,27-3-oxo-C46:2-[acp] + NADPH ⇌ a cis,cis-delta15,27-3-hydroxyC46:2-[acp] + NADP(+)  (intracellular)
   Genes: MetaCyc_GIYE_1122_MONOMER

664. MNXR64024_i, EC 1.1.1.100
   H(+) + a cis,cis-delta5,23-3-oxo-C42:2-[acp] + NADPH ⇌ a cis,cis-delta5,23-3-hydroxyC42:2-[acp] + NADP(+)  (intracellular)
   Genes: MetaCyc_GIYE_1122_MONOMER

665. NADPH2:quinone oxidoreductase (MNXR35716_i), EC 1.6.5.5
   a quinone + NADPH ⇌ NADP(+) + semiquinone  (intracellular)
   Genes: MetaCyc_GIYE_3971_MONOMER

666. MNXR21510_i, EC 1.1.1.100
   H(+) + a 3-oxo-pimelyl-[acp] methyl ester + NADPH ⇌ a 3R-hydroxypimelyl-[acp] methyl ester + NADP(+)  (intracellular)
   Genes: MetaCyc_GIYE_1122_MONOMER

667. MNXR21511_i, EC 4.2.1.59
   a 3R-hydroxypimelyl-[acp] methyl ester ⇌ an enoylpimelyl-[acp] methyl ester + H2O  (intracellular)
   Genes: MetaCyc_GIYE_178_MONOMER

668. MNXR62516_i, EC 1.2.1.-
   H(+) + H(+) + apo-4'-lycopenoate + NADPH ⇌ apo-4'-lycopenal + H2O + NADP(+)  (intracellular)
   Genes: MetaCyc_GIYE_1513_MONOMER

669. MNXR22202_i, EC 1.3.1.34
   NADPH + a trans-2,trans-4-dienoyl-CoA ⇌ NADP(+) + a trans-3-enoyl-CoA  (intracellular)
   Genes: MetaCyc_GIYE_2961_MONOMER

670. MNXR22342_i, EC 1.1.1.145
   H(+) + NADPH + 3-[(3aS,4S,7aS)-7a-methyl-1,5-dioxo-octahydro-1H-inden-4-yl]propanoyl-CoA ⇌ 5-hydroxy-3-[(3aS,4S,5R,7aS)-7a-methyl-1,5-dioxo-octahydro-1H-inden-4-yl]propanoyl-CoA + NADP(+)  (intracellular)

671. MNXR62680_i, EC 1.3.99.-
   AH2 + (2E)-3-[(3aS,4S,5R,7aS)-5-hydroxy-7a-methyl-1-oxo-octahydro-1H-inden-4-yl]prop-2-enoyl-CoA ⇌ 5-hydroxy-3-[(3aS,4S,5R,7aS)-7a-methyl-1,5-dioxo-octahydro-1H-inden-4-yl]propanoyl-CoA + an oxidized electron acceptor  (intracellular)

672. MNXR62733_i, EC 1.1.1.100
   H(+) + NADPH + 3-oxo-eicosatrienoyl-CoA ⇌ NADP(+) + 3-hydroxy-eicosatrienoyl-CoA  (intracellular)
   Genes: MetaCyc_GIYE_1122_MONOMER

673. MNXR64040_i, EC 1.1.1.100
   H(+) + a cis,cis-delta7,19-3-oxo-C38:2-[acp] + NADPH ⇌ a cis,cis-delta7,19-3-hydroxyC38:2-[acp] + NADP(+)  (intracellular)
   Genes: MetaCyc_GIYE_1122_MONOMER

674. protein-dithiol:NADP+ oxidoreductase (MNXR7442_i), EC 1.8.1.8
   H(+) + [protein]-disulfide + NADPH ⇌ [protein]-dithiol + NADP(+)  (intracellular)
   Genes: MetaCyc_GIYE_4055_MONOMER

675. MNXR21506_i, EC 1.1.1.100
   H(+) + a 3-oxo-glutaryl-[acp] methyl ester + NADPH ⇌ a 3R-hydroxyglutaryl-[acp] methyl ester + NADP(+)  (intracellular)
   Genes: MetaCyc_GIYE_1122_MONOMER

676. MNXR21507_i, EC 4.2.1.59
   a 3R-hydroxyglutaryl-[acp] methyl ester ⇌ an enoylglutaryl-[acp] methyl ester + H2O  (intracellular)
   Genes: MetaCyc_GIYE_178_MONOMER

677. MNXR62024_i, EC 1.3.8.-
   H(+) + isobutyryl-CoA + FAD ⇌ H(+) + FADH2 + methylacrylyl-CoA  (intracellular)

678. MNXR62029_i, EC 4.2.1.17
   H2O + methylacrylyl-CoA ⇌ 3-hydroxy-2-methylpropanoyl-CoA(4-)  (intracellular)
   Genes: MetaCyc_GIYE_3768_MONOMER

679. 3-Hydroxy-2-methylpropanoyl-CoA hydrolase (MNXR5724_i), EC 3.1.2.4
   H(+) + CoA + 3-hydroxy-2-isobutyrate ⇌ 3-hydroxy-2-methylpropanoyl-CoA(4-) + H2O  (intracellular)

680. hydrogen:ferredoxin oxidoreductase (MNXR56779_i), EC 1.12.7.2, 1.12.99.-
   2 H(+) + reduced ferredoxin ⇌ oxidized ferredoxin + H2  (intracellular)
   Genes: MetaCyc_GIYE_1007_MONOMER or MetaCyc_GIYE_1008_MONOMER or MetaCyc_GIYE_2586_MONOMER or MetaCyc_GIYE_2587_MONOMER or MetaCyc_GIYE_2588_MONOMER or MetaCyc_GIYE_2589_MONOMER or MetaCyc_GIYE_2590_MONOMER or MetaCyc_GIYE_2880_MONOMER

681. MNXR22557_i
   pyruvate + hydroxylamine ⇌ H2O + pyruvate oxime  (intracellular)

682. MNXR61854_i, EC 4.1.3.3
   pyruvate + N-acetyl-alpha-D-mannosamine ⇌ N-acetylneuraminate  (intracellular)
   Genes: MetaCyc_GIYE_3098_MONOMER

683. MNXR63950_i, EC 2.3.1.16, 2.3.1.n11
   CoA + 3-oxo-5,6-dehydrosuberyl-CoA ⇌ acetyl-CoA(4-) + 2,3-dehydroadipyl-CoA  (intracellular)
   Genes: MetaCyc_GIYE_3767_MONOMER

684. MNXR63951_i, EC 4.2.1.17
   H2O + 2,3-dehydroadipyl-CoA ⇌ 3-hydroxyadipyl-CoA  (intracellular)
   Genes: MetaCyc_GIYE_3768_MONOMER

685. MNXR61995_i, EC 2.3.1.16
   CoA + 3-oxo-fatty acyl-CoA(4-) ⇌ acetyl-CoA(4-) + a 2,3,4-saturated fatty acyl CoA  (intracellular)
   Genes: MetaCyc_GIYE_3767_MONOMER

686. MNXR63940_i, EC 1.7.99.4
   nitrite + H2O + L-glutamine residue ⇌ an ubiquinol + nitrate  (intracellular)
   Genes: MetaCyc_GIYE_2129_MONOMER or MetaCyc_GIYE_1235_MONOMER or MetaCyc_GIYE_1236_MONOMER or MetaCyc_GIYE_1237_MONOMER or MetaCyc_GIYE_1238_MONOMER or MetaCyc_GIYE_1456_MONOMER or MetaCyc_GIYE_1457_MONOMER or MetaCyc_GIYE_1458_MONOMER or MetaCyc_GIYE_1459_MONOMER or MetaCyc_GIYE_2127_MONOMER or MetaCyc_GIYE_2128_MONOMER or MetaCyc_GIYE_2131_MONOMER or MetaCyc_GIYE_2132_MONOMER

687. MNXR63948_i, EC 1.3.5.2, 1.3.99.11
   (S)-dihydroorotate + L-glutamine residue ⇌ an ubiquinol + orotate  (intracellular)
   Genes: MetaCyc_GIYE_980_MONOMER

688. MNXR24306_i, EC 3.1.26.12
   a polycistronic tRNA precursor ⇌ a polycistronic tRNA precursor + a tRNA precursor with a 5' extension and a long 3' trailer  (intracellular)
   Genes: MetaCyc_GIYE_1637_MONOMER or MetaCyc_GIYE_2193_MONOMER or MetaCyc_GIYE_3119_MONOMER

689. MNXR61478_i, EC 2.3.3.5
   H2O + oxaloacetate + propanoyl-CoA ⇌ H(+) + CoA + (2S,3S)-2-methylcitrate(3-)  (intracellular)
   Genes: MetaCyc_GIYE_295_MONOMER

690. MNXR33677_i, EC 4.2.1.79
   (Z)-but-2-ene-1,2,3-tricarboxylate + H2O ⇌ (2S,3S)-2-methylcitrate(3-)  (intracellular)
   Genes: MetaCyc_GIYE_296_MONOMER

691. MNXR61487_i, EC 2.1.1.63
   a DNA containing 6-O-methylguanine + peptidyl-cysteine ⇌ DNA (without 6-O-methylguanine) + a protein-S-methyl-L-cysteine  (intracellular)
   Genes: MetaCyc_GIYE_1346_MONOMER or MetaCyc_GIYE_2138_MONOMER

692. MNXR61965_i, EC 5.3.1.12
   keto-D-fructuronate ⇌ D-glucuronate  (intracellular)
   Genes: MetaCyc_GIYE_2972_MONOMER

693. MNXR9881_i, EC 3.6.1.5
   2 H2O + CTP(3-) ⇌ H(+) + 2 H(+) + CMP + 2 phosphate  (intracellular)

694. MNXR22497_i, EC 3.1.1.11
   methanol + a homogalacturonan ⇌ methylesterified 1,4-α-D-galacturonosyl + H2O  (intracellular)
   Genes: MetaCyc_GIYE_717_MONOMER

695. MNXR37225_i, EC 3.1.1.11
   H2O + a pectin ⇌ methanol + a pectate  (intracellular)
   Genes: MetaCyc_GIYE_717_MONOMER

696. MNXR62026_i, EC 2.1.2.9
   (6S)-5,6,7,8-tetrahydrofolate + N-formylmethionyl-tRNA(fMet) ⇌ 10-formyltetrahydrofolate(2-) + L-methionyl-tRNA(fMet)  (intracellular)
   Genes: MetaCyc_GIYE_3158_MONOMER

697. MNXR62672_i, EC 2.3.1.176
   CoA + 3,24-dioxocholest-4-en-26-oyl-CoA ⇌ 3-oxochol-4-en-24-oyl-CoA + propanoyl-CoA  (intracellular)
   Genes: MetaCyc_GIYE_3767_MONOMER

698. MNXR22800_i
   2 a biotinylated [BCCP monomer] ⇌ a biotinylated [BCCP dimer]  (intracellular)

699. citrate hydroxymutase (MNXR30608_i), EC 4.2.1.3
   isocitrate(3-) ⇌ citrate  (intracellular)
   Genes: B21_00116 or B21_01264

700. 3-isopropylmalate dehydratase (MNXR6217_i), EC 4.2.1.33
   (2S)-2-isopropylmalate(2-) ⇌ (2R,3S)-3-isopropylmalate(2-)  (intracellular)
   Genes: B21_00073 or B21_00072 or MetaCyc_GIYE_73_MONOMER or MetaCyc_GIYE_74_MONOMER

701. MNXR63867_i, EC 2.7.8.30
   UDP + 4-deoxy-4-formamido-α-L-arabinopyranosyl ditrans,octacis-undecaprenyl phosphate ⇌ UDP-4-deoxy-4-formamido-beta-L-arabinose + ditrans,octacis-undecaprenyl phosphate  (intracellular)
   Genes: MetaCyc_GIYE_2178_MONOMER

702. MNXR63857_i, EC 2.4.2.43
   2 4-amino-4-deoxy-alpha-L-arabinopyranosyl ditrans,octacis-undecaprenyl phosphate + Kdo2-lipid A(6-) ⇌ (beta-L-Ara4N)2-(KDO)2-lipid A(2-) + 2 ditrans,octacis-undecaprenyl phosphate  (intracellular)
   Genes: MetaCyc_GIYE_2181_MONOMER

703. MNXR61867_i, EC 2.7.1.55
   H(+) + D-allose-6-phosphate + ADP ⇌ ATP + beta-D-allose  (intracellular)
   Genes: MetaCyc_GIYE_4004_MONOMER

704. MNXR37237_i, EC 2.4.2.1
   purine ribonucleoside + phosphate ⇌ alpha-D-ribose 1-phosphate(2-) + purine nucleobase  (intracellular)
   Genes: MetaCyc_GIYE_4318_MONOMER

705. MNXR37677_i, EC 2.4.2.1
   purine ribonucleoside + arsenate(2-) ⇌ ribose-1-arsenate + purine nucleobase  (intracellular)
   Genes: MetaCyc_GIYE_4318_MONOMER

706. MNXR55873_i
   H(+) + ADP + alpha-D-ribose 1,5-bisphosphate ⇌ alpha-D-ribose 1-phosphate(2-) + ATP  (intracellular)

707. MNXR37344_i, EC 3.1.3.25
   H2O + myo-inositol monophosphate ⇌ myo-inositol + phosphate  (intracellular)
   Genes: MetaCyc_GIYE_2432_MONOMER

708. MNXR58022_i, EC 3.1.3.25
   H2O + 1D-myo-inositol 6-phosphate(2-) ⇌ myo-inositol + phosphate  (intracellular)
   Genes: MetaCyc_GIYE_2432_MONOMER

709. MNXR62244_i, EC 3.1.3.25
   myo-inositol + phosphate ⇌ 1D-myo-inositol (5)-monophosphate + H2O  (intracellular)
   Genes: MetaCyc_GIYE_2432_MONOMER

710. MNXR63326_i
   H2O + 1D-myo-inositol (2) monophosphate ⇌ myo-inositol + phosphate  (intracellular)

711. MNXR24436_i, EC 3.1.3.12
   trehalose-trans-keto-mono-mycolate + phosphate ⇌ 6-O-trans-keto-mycolyl-trehalose-6-phosphate + H2O  (intracellular)
   Genes: MetaCyc_GIYE_1882_MONOMER

712. MNXR20632_i, EC 2.7.11.5
   a phosphorylated isocitrate dehydrogenase + ADP ⇌ an isocitrate dehydrogenase + ATP  (intracellular)
   Genes: MetaCyc_GIYE_3936_MONOMER

713. MNXR24194_i, EC 5.99.1.-
   a DNA segment ⇌ a DNA segment in reverse orientation  (intracellular)
   Genes: MetaCyc_GIYE_503_MONOMER or MetaCyc_GIYE_2521_MONOMER or MetaCyc_GIYE_2565_MONOMER

714. MNXR62415_i, EC 3.2.1.52
   H2O + an N-acetyl-D-galactosalaminyl-[glycoprotein] ⇌ Polysaccharide + N-acetyl-beta-D-galactosamine  (intracellular)
   Genes: MetaCyc_GIYE_1136_MONOMER

715. MNXR24138_i, EC 4.2.99.18
   a DNA containing a apyrimidinic site ⇌ a damaged DNA pyrimidine  (intracellular)
   Genes: MetaCyc_GIYE_1618_MONOMER

716. MNXR55552_i, EC 2.7.6.5
   H(+) + guanosine 3',5'-bis(diphosphate) + AMP ⇌ ATP + GDP(2-)  (intracellular)
   Genes: MetaCyc_GIYE_2643_MONOMER or MetaCyc_GIYE_3528_MONOMER

717. MNXR55553_i, EC 3.2.1.-
   H(+) + H2O + GDP-alpha-D-mannose ⇌ H(+) + D-mannopyranose + GDP(2-)  (intracellular)
   Genes: MetaCyc_GIYE_1980_MONOMER

718. MNXR63988_i, EC 1.17.4.-
   H2O + dGDP + an oxidized NrdH glutaredoxin-like protein ⇌ GDP(2-) + a reduced NrdH glutaredoxin-like protein  (intracellular)
   Genes: MetaCyc_GIYE_2542_MONOMER

719. MNXR62119_i, EC 1.17.4.-
   CDP + an oxidized NrdH glutaredoxin-like protein ⇌ H2O + dCDP + a reduced NrdH glutaredoxin-like protein  (intracellular)
   Genes: MetaCyc_GIYE_2542_MONOMER

720. MNXR63986_i, EC 1.17.4.-
   UDP + a reduced NrdH glutaredoxin-like protein ⇌ H2O + dUDP + an oxidized NrdH glutaredoxin-like protein  (intracellular)
   Genes: MetaCyc_GIYE_2542_MONOMER

721. MNXR63987_i, EC 1.17.4.-
   H2O + dADP + an oxidized NrdH glutaredoxin-like protein ⇌ ADP + a reduced NrdH glutaredoxin-like protein  (intracellular)
   Genes: MetaCyc_GIYE_2542_MONOMER

722. MNXR61838_i, EC 5.99.1.3
   ATP + double-stranded DNA ⇌ a negatively supercoiled DNA + ADP + phosphate  (intracellular)
   Genes: MetaCyc_GIYE_2155_MONOMER or MetaCyc_GIYE_3603_MONOMER

723. MNXR20040_i, EC 5.99.1.2
   a negatively supercoiled DNA ⇌ a relaxed DNA  (intracellular)
   Genes: MetaCyc_GIYE_2901_MONOMER or MetaCyc_GIYE_2912_MONOMER or MetaCyc_GIYE_3154_MONOMER or MetaCyc_GIYE_1284_MONOMER or MetaCyc_GIYE_1748_MONOMER

724. cyclic bis(3->5')diguanylate 3-guanylylhydrolase (MNXR8829_i), EC 3.1.4.52
   H2O + c-di-GMP(2-) ⇌ H(+) + pGpG(3-)  (intracellular)
   Genes: MetaCyc_GIYE_1296_MONOMER

725. MNXR24256_i, EC 5.1.3.-, 5.1.3.n3
   beta-L-rhamnopyranose ⇌ alpha-L-rhamnopyranose  (intracellular)
   Genes: MetaCyc_GIYE_3823_MONOMER

726. MNXR19655_i, EC 3.1.22.4
   DNA combined with exogenous DNA to form a recombinational junction ⇌ resolution of recombinational junction formation of two intact strands  (intracellular)
   Genes: MetaCyc_GIYE_1850_MONOMER

727. ATP:1,6-anhydro-N-acetylmuramate 6-phosphotransferase (MNXR726_i), EC 2.7.1.170
   H2O + 1,6-anhydro-N-acetyl-beta-muramate + ATP ⇌ H(+) + N-acetyl-beta-muramate 6-phosphate + ADP  (intracellular)
   Genes: MetaCyc_GIYE_1625_MONOMER

728. MNXR63871_i
   ADP + single-stranded DNA + phosphate ⇌ a supercoiled duplex DNA + ATP  (intracellular)
   Genes: MetaCyc_GIYE_802_MONOMER or MetaCyc_GIYE_3530_MONOMER or MetaCyc_GIYE_3732_MONOMER or MetaCyc_GIYE_3972_MONOMER

729. MNXR20567_i, EC 2.7.1.59
   H(+) + N-acetyl-D-glucosamine 6-phosphate + ADP ⇌ N-acetyl-beta-D-glucosamine + ATP  (intracellular)
   Genes: MetaCyc_GIYE_351_MONOMER

730. MNXR63890_i, EC 3.2.1.52
   N-acetyl-beta-D-glucosamine + 1,6-anhydro-N-acetyl-beta-muramate ⇌ N-acetyl-β-D-glucosamine(anhydrous)-N-acetylmuramate + H2O  (intracellular)
   Genes: MetaCyc_GIYE_1136_MONOMER

731. MNXR24228_i, EC 3.5.1.28
   GlcNAc-1,6-anhMurNAc-L-Ala-γ-D-Glu-DAP-D-Ala + H2O ⇌ N-acetyl-β-D-glucosamine(anhydrous)-N-acetylmuramate + L-alanyl-gamma-D-glutamyl-meso-diaminopimelate-D-alanine  (intracellular)
   Genes: MetaCyc_GIYE_109_MONOMER or MetaCyc_GIYE_2340_MONOMER or MetaCyc_GIYE_2682_MONOMER or MetaCyc_GIYE_4088_MONOMER